Gut microbiome atlas model msp_0893: Pyruvate metabolism
Organism: Faecalibacterium prausnitzii 2 (metagenomic species pangenome msp_0893)
9 reactions.
The model file names no subsystems; reactions are grouped by the subsystem or pathway that their identifiers have in BiGG, VMH, KEGG or MetaCyc, so a group may be only a fragment of its pathway.

1. ATP:pyruvate,orthophosphate phosphotransferase, EC 2.7.9.1
   PPi + AMP + Phosphoenolpyruvate => ATP + Phosphate + Pyruvate + H+  (cytosol)

2. Acetyl-CoA:formate C-acetyltransferase, EC 2.3.1.54
   CoA + Pyruvate => Acetyl-CoA + Formate  (cytosol)

3. (S)-Malate:NADP+ oxidoreductase(oxaloacetate-decarboxylating), EC 1.1.1.38, 1.1.1.39, 1.1.1.40, 4.1.1.3
   NAD + L-Malate <=> NADH + CO2 + Pyruvate  (cytosol)

4. (S)-Malate:NADP+ oxidoreductase(oxaloacetate-decarboxylating), EC 1.1.1.38, 1.1.1.39, 1.1.1.40, 4.1.1.3
   NADP + L-Malate <=> NADPH + CO2 + Pyruvate  (cytosol)

5. (R)-Lactate:NAD+ oxidoreductase, EC 1.1.1.28
   NADH + Pyruvate + H+ => NAD + D-Lactate  (cytosol)

6. Oxaloacetate carboxy-lyase, EC 4.1.1.3
   Oxaloacetate + H+ => CO2 + Pyruvate  (cytosol)

7. S-(2-Hydroxyacyl)glutathione hydrolase, EC 3.1.2.6
   H2O + (R)-S-Lactoylglutathione => GSH + H+ + D-Lactate  (cytosol)

8. NTP:pyruvate O2-phosphotransferase, EC 2.7.1.40
   Phosphoenolpyruvate + NDP => Pyruvate + NTP  (cytosol)

9. (R)-Lactaldehyde:NAD+ oxidoreductase, EC 1.1.1.78, 1.1.1.79, 1.1.1.21
   NADH + H+ + 2-Oxopropanal => NAD + D-Lactaldehyde  (cytosol)